DNA replication - Chlamydia pneumoniae AR39
KEGG pathway cpa03030
Organism: Chlamydia pneumoniae AR39 (Prokaryotes > Bacteria > Chlamydiota > Chlamydia)
The steps and any description are KEGG's general ones. This genome's genes are matched to them by orthology.
Class: Genetic Information Processing > Replication and repair

A complex network of interacting proteins and enzymes is required for DNA replication. Generally, DNA replication follows a multistep enzymatic pathway. At the DNA replication fork, a DNA helicase (DnaB or MCM complex) precedes the DNA synthetic machinery and unwinds the duplex parental DNA in cooperation with the SSB or RPA. On the leading strand, replication occurs continuously in a 5 to 3 direction, whereas on the lagging strand, DNA replication occurs discontinuously by synthesis and joining of short Okazaki fragments. In prokaryotes, the leading strand replication apparatus consists of a DNA polymerase (pol III core), a sliding clamp (beta), and a clamp loader (gamma delta complex). The DNA primase (DnaG) is needed to form RNA primers. Normally, during replication of the lagging-strand DNA template, an RNA primer is removed either by an RNase H or by the 5 to 3 exonuclease activity of DNA pol I, and the DNA ligase joins the Okazaki fragments. In eukaryotes, three DNA polymerases (alpha, delta, and epsilon) have been identified. DNA primase forms a permanent complex with DNA polymerase alpha. PCNA and RFC function as a clamp and a clamp loader. FEN 1 and RNase H1 remove the RNA from the Okazaki fragments and DNA ligase I joins the DNA.

## Genes
- CP_0092: DNA polymerase III, epsilon subunit, putative [K02342; EC 2.7.7.7]
- CP_0344: DNA polymerase III, epsilon subunit, putative [K02342; EC 2.7.7.7]
- CP_0081: DNA polymerase III, alpha subunit [K02337; EC 2.7.7.7]
- CP_0487: DNA polymerase III, tau subunit, putative [K02343; EC 2.7.7.7]
- CP_0735: DNA polymerase III, gamma subunit [K02343; EC 2.7.7.7]
- CP_0372: conserved hypothetical protein [K02340; EC 2.7.7.7]
- CP_0419: DNA polymerase III, beta subunit [K02338; EC 2.7.7.7]
- CP_0131: replicative DNA helicase [K02314; EC 5.6.2.3]
- CP_0919: DNA primase, putative [K02316; EC 2.7.7.101]
- CP_0369: single-strand binding protein [K03111]
- CP_0654: ribonuclease HII [K03470; EC 3.1.26.4]
- CP_0782: ribonuclease HII [K03471; EC 3.1.26.4]
- CP_0624: DNA ligase [K01972; EC 6.5.1.2]
